One subsystem of Path2Models BMID000000141113, a genome-scale metabolic model of Tetragenococcus halophilus (strain DSM 20338 / JCM 20259 / NCIMB 9735 / NBRC 12172): 1 reaction.
The model assigns no subsystems; reactions are grouped by the KEGG pathway of their KEGG reaction, so a group may be only a fragment of its pathway. Arrows are two-way because the pipeline did not curate directions.

reaction | equation | compartment | EC | gene rule | PMID
farnesyl-diphosphate:farnesyl-diphosphate farnesyltransferase | 2 Farnesyl diphosphate ⇌ diphosphate(3-) + presqualene diphosphate | intracellular | 2.5.1.-, 2.5.1.103, 2.5.1.21, 2.5.1.96 | - | -

Subsystem: Sesquiterpenoid and triterpenoid biosynthesis